Path2Models BMID000000141133: Glyoxylate and dicarboxylate metabolism
Organism: Nitrosococcus halophilus (strain Nc4)
26 reactions and 42 genes.
The model assigns no subsystems; reactions are grouped by the KEGG pathway of their KEGG reaction, so a group may be only a fragment of its pathway. Arrows are two-way because the pipeline did not curate directions.

- H2O + cis-aconitate(3-) ⇌ isocitrate(3-) in the intracellular. isocitrate hydro-lyase (cis-aconitate-forming) (EC 4.2.1.3), encoded by Nhal_1482 or Nhal_2787.
- H2O + cis-aconitate(3-) ⇌ citrate in the intracellular. citrate hydro-lyase (cis-aconitate-forming) (EC 4.2.1.3, 4.2.1.4), encoded by Nhal_1482 or Nhal_2787 or MetaCyc_GHH2_1506_MONOMER or MetaCyc_GHH2_2825_MONOMER.
- H2O + acetyl-CoA(4-) + oxaloacetate ⇌ H(+) + CoA + citrate in the intracellular. acetyl-CoA:oxaloacetate C-acetyltransferase (thioester-hydrolysing) (EC 2.3.3.1, 2.3.3.3, 4.1.3.7), encoded by Nhal_0580 or MetaCyc_GHH2_588_MONOMER.
- CoA + acetoacetyl-CoA(4-) ⇌ 2 acetyl-CoA(4-) in the intracellular. Acetyl-CoA:acetyl-CoA C-acetyltransferase (EC 2.3.1.16, 2.3.1.9), encoded by Nhal_2480 or Nhal_2498.
- H(+) + L-glutamine zwitterion + ADP + phosphate ⇌ NH4(+) + ATP + L-glutamate in the intracellular. L-Glutamate:ammonia ligase (ADP-forming) (EC 6.3.1.2), encoded by Nhal_0551 or MetaCyc_GHH2_559_MONOMER.
- 2-oxoglutarate + glycine ⇌ glyoxylate + L-glutamate in the intracellular. Glycine:2-oxoglutarate aminotransferase (EC 2.6.1.4, 2.6.1.44), encoded by Nhal_2764.
- 2 H(+) + 2 reduced ferredoxin + 2-oxoglutarate + L-glutamine zwitterion ⇌ 2 oxidized ferredoxin + 2 L-glutamate in the intracellular. L-glutamate:ferredoxin oxidoreductase (transaminating) (EC 1.4.7.1), encoded by MetaCyc_GHH2_96_MONOMER or MetaCyc_GHH2_3219_MONOMER.
- L-serine + glyoxylate ⇌ glycine + 3-hydroxypyruvate in the intracellular. L-Serine:glyoxylate aminotransferase (EC 2.6.1.45), encoded by Nhal_2764 or Nhal_2809.
- (6R)-5,10-methylenetetrahydrofolate + H2O + glycine ⇌ L-serine + (6S)-5,6,7,8-tetrahydrofolate in the intracellular. 5,10-Methylenetetrahydrofolate:glycine hydroxymethyltransferase (EC 2.1.2.1), encoded by Nhal_2809 or Nhal_3938 or MetaCyc_GHH2_2847_MONOMER.
- glycine + (6S)-5,6,7,8-tetrahydrofolate + NAD(+) ⇌ NADH(2-) + CO(2) + NH4(+) + (6R)-5,10-methylenetetrahydrofolate in the intracellular. glycine synthase (EC 1.4.4.2, 1.8.1.4, 2.1.2.10), encoded by Nhal_1100 or Nhal_3938 or MetaCyc_GHH2_2940_MONOMER.
- formate + NAD(+) ⇌ NADH(2-) + CO(2) in the intracellular. Formate:NAD+ oxidoreductase (EC 1.2.1.2), encoded by Nhal_1615 or Nhal_1618 or Nhal_1619 or Nhal_2431 or MetaCyc_GHH2_1639_MONOMER or MetaCyc_GHH2_2467_MONOMER.
- H(+) + CO(2) + ferrocytochrome b1 ⇌ formate + ferricytochrome b1 in the intracellular. Formate:ferricytochrome-b1 oxidoreductase (EC 1.2.2.1), encoded by MetaCyc_GHH2_1639_MONOMER or MetaCyc_GHH2_2467_MONOMER.
- H2O + 10-formyltetrahydrofolate(2-) ⇌ H(+) + formate + (6S)-5,6,7,8-tetrahydrofolate in the intracellular. 10-Formyltetrahydrofolate amidohydrolase (EC 3.5.1.10), no gene assigned.
- H(+) + NADH(2-) + oxaloacetate ⇌ NAD(+) + (S)-malate in the intracellular. (S)-malate:NAD+ oxidoreductase (EC 1.1.1.299, 1.1.1.37, 1.1.1.38), encoded by Nhal_0324 or MetaCyc_GHH2_328_MONOMER.
- H(+) + NADH(2-) + 3-hydroxypyruvate ⇌ D-glycerate + NAD(+) in the intracellular. D-Glycerate:NAD+ 2-oxidoreductase (EC 1.1.1.26, 1.1.1.29, 1.1.1.79, 1.1.1.81), encoded by Nhal_2802.
- H(+) + 3-phospho-D-glycerate + ADP ⇌ D-glycerate + ATP in the intracellular. ATP:(R)-glycerate 3-phosphotransferase (EC 2.7.1.31), encoded by Nhal_2762.
- H(+) + 3-hydroxypyruvate + NADPH ⇌ D-glycerate + NADP(+) in the intracellular. D-Glycerate:NADP+ 2-oxidoreductase (EC 1.1.1.79, 1.1.1.81, 1.1.1.92), encoded by Nhal_2802.
- H(+) + NADPH + glyoxylate ⇌ glycolate + NADP(+) in the intracellular. glycolate:NADP+ oxidoreductase (EC 1.1.1.26, 1.1.1.79), encoded by Nhal_0846 or Nhal_2667 or Nhal_2670 or Nhal_2761 or Nhal_2802.
- hydrogen peroxide + glyoxylate ⇌ glycolate + dioxygen in the intracellular. Glycolate:oxygen 2-oxidoreductase (EC 1.1.3.-, 1.1.3.15), encoded by Nhal_0846 or Nhal_2667 or Nhal_2670 or Nhal_2761 or Nhal_2802.
- H2O + 2-phosphonatoglycolate(3-) ⇌ glycolate + phosphate in the intracellular. 2-Phosphoglycolate phosphohydrolase (EC 3.1.3.18), encoded by Nhal_0685 or Nhal_2635 or MetaCyc_GHH2_693_MONOMER.
- H(+) + NADH(2-) + glyoxylate ⇌ glycolate + NAD(+) in the intracellular. Glycolate:NAD+ oxidoreductase (EC 1.1.1.26, 1.1.1.29, 1.1.1.79), encoded by Nhal_2802 or Nhal_0846 or Nhal_2667 or Nhal_2670 or Nhal_2761.
- AH2 + glyoxylate ⇌ glycolate + an oxidized electron acceptor in the intracellular. glycolate:acceptor 2-oxidoreductase (EC 1.1.99.14), encoded by Nhal_0846 or Nhal_2667 or Nhal_2670 or Nhal_2761 or Nhal_2802.
- 2 H(+) + 3-phospho-D-glycerate + 2-phosphonatoglycolate(3-) ⇌ D-ribulose 1,5-bisphosphate(4-) + dioxygen in the intracellular. D-Ribulose 1,5-bisphosphate oxygenase (EC 4.1.1.-, 4.1.1.39), encoded by Nhal_3435 or Nhal_3436 or Nhal_3442 or Nhal_3443.
- 2 H2O + dioxygen ⇌ 2 hydrogen peroxide in the intracellular. hydrogen-peroxide:hydrogen-peroxide oxidoreductase (EC 1.11.1.21, 1.11.1.6), encoded by Nhal_1142 or MetaCyc_GHH2_1166_MONOMER.
- succinyl-CoA(5-) ⇌ (R)-methylmalonyl-CoA(5-) in the intracellular. (R)-Methylmalonyl-CoA CoA-carbonylmutase (EC 5.4.99.2), encoded by Nhal_2497.
- H2O + crotonoyl-CoA(4-) ⇌ (R)-3-hydroxybutanoyl-CoA(4-) in the intracellular. (3R)-3-Hydroxybutanoyl-CoA hydro-lyase (EC 1.1.1.36, 4.2.1.55), no gene assigned.

Genes: Nhal_1482, Nhal_2787, MetaCyc_GHH2_1506_MONOMER, MetaCyc_GHH2_2825_MONOMER, Nhal_0580, MetaCyc_GHH2_588_MONOMER, Nhal_0324, MetaCyc_GHH2_328_MONOMER, Nhal_2480, Nhal_2498, Nhal_0551, MetaCyc_GHH2_559_MONOMER, Nhal_2762, Nhal_2764, Nhal_2809, Nhal_2802, Nhal_3938, MetaCyc_GHH2_2847_MONOMER, Nhal_2497, Nhal_0846, Nhal_2667, Nhal_2670, Nhal_2761, Nhal_1615, Nhal_1618, Nhal_1619, Nhal_2431, MetaCyc_GHH2_1639_MONOMER, MetaCyc_GHH2_2467_MONOMER, Nhal_3435, Nhal_3436, Nhal_3442, Nhal_3443, Nhal_0685, Nhal_2635, MetaCyc_GHH2_693_MONOMER, Nhal_1100, MetaCyc_GHH2_2940_MONOMER, Nhal_1142, MetaCyc_GHH2_1166_MONOMER, MetaCyc_GHH2_96_MONOMER, MetaCyc_GHH2_3219_MONOMER